# Cardiolipin Biosynthesis CL(18:2(9Z,11Z)/20:4(5Z,8Z,11Z,14Z)/16:1(9Z)/18:1(9Z)) (PW299815)

Organism: Mus musculus
Category: Metabolic
Propagated by homology from PW218291

## Description
Cardiolipin (CL) is an important component of the inner mitochondrial membrane where it constitutes about 20% of the total lipid composition. It is essential for the optimal function of numerous enzymes that are involved in mitochondrial energy metabolism (Wikipedia). Cardiolipin biosynthesis occurs mainly in the mitochondria, but there also exists an alternative synthesis route for CDP-diacylglycerol that takes place in the endoplasmic reticulum. This second route may supplement this pathway. All membrane-localized enzymes are coloured dark green in the image. First, dihydroxyacetone phosphate (or glycerone phosphate) from glycolysis is used by the cytosolic enzyme glycerol-3-phosphate dehydrogenase [NAD(+)] to synthesize sn-glycerol 3-phosphate. Second, the mitochondrial outer membrane enzyme glycerol-3-phosphate acyltransferase esterifies an acyl-group to the sn-1 position of sn-glycerol 3-phosphate to form 1-acyl-sn-glycerol 3-phosphate (lysophosphatidic acid or LPA). Third, the enzyme 1-acyl-sn-glycerol-3-phosphate acyltransferase converts LPA into phosphatidic acid (PA or 1,2-diacyl-sn-glycerol 3-phosphate) by esterifying an acyl-group to the sn-2 position of the glycerol backbone. PA is then transferred to the inner mitochondrial membrane to continue cardiolipin synthesis. Fourth, magnesium-dependent phosphatidate cytidylyltransferase catalyzes the conversion of PA into CDP-diacylglycerol. Fifth, CDP-diacylglycerol--glycerol-3-phosphate 3-phosphatidyltransferase synthesizes phosphatidylglycerophosphate (PGP). Sixth, phosphatidylglycerophosphatase and protein-tyrosine phosphatase dephosphorylates PGP to form phosphatidylglycerol (PG). Last, cardiolipin synthase catalyzes the synthesis of cardiolipin by transferring a phosphatidyl group from a second CDP-diacylglycerol to PG. It requires a divalent metal cation cofactor.

## Reactions among these elements
1. Dihydroxyacetone phosphate + NADH => Glycerol 3-phosphate + NAD; catalyst: Glycerol-3-phosphate dehydrogenase [NAD(+)], cytoplasmic (Gpd1)

## Proteins
Glycerol-3-phosphate dehydrogenase [NAD(+)], cytoplasmic (Gpd1, P13707); Glycerol-3-phosphate dehydrogenase [NAD(+)], cytoplasmic (Gpd1, Q5DTS5); 1-Acyl-sn-glycerol-3-phosphate acyltransferase epsilon (Agpat5, Q9D1E8); 1-acyl-sn-glycerol-3-phosphate acyltransferase epsilon (Agpat5, Q8CGN6); Phosphatidate cytidylyltransferase 2 (Cds2, Q99L43); Phosphatidate cytidylyltransferase 2 (Cds2, Q6NSU1); CDP-diacylglycerol--glycerol-3-phosphate 3-phosphatidyltransferase, mitochondrial (Pgs1, Q8BHF7); CDP-diacylglycerol--glycerol-3-phosphate 3-phosphatidyltransferase, mitochondrial (Pgs1, Q8R4R7); Phosphatidylglycerophosphatase and protein-tyrosine phosphatase 1 (Ptpmt1, Q66GT5); Phosphatidylglycerophosphatase and protein-tyrosine phosphatase 1 (Ptpmt1, Q9D622); Glycerol-3-phosphate acyltransferase; Cardiolipin synthase

## Genes in the diagram
Gpam, Crls1

## Metabolites
(9Z,11Z)-Octadecadienoyl-CoA; Arachidonyl-CoA; CDP-DG(16:1(9Z)/18:1(9Z)); Coenzyme A; Cytidine monophosphate; Cytidine triphosphate; Dihydroxyacetone phosphate; Glycerol 3-phosphate; Hydrogen Ion; NAD; NADH; PG(16:0/16:0); Phosphate; Pyrophosphate; Water